One subsystem of AGORA2 Staphylococcus aureus subsp aureus 21310, a genome-scale metabolic model of Staphylococcus aureus subsp aureus 21310, version 2.01: 18 reactions and 3 genes.

1. Hydrolysis of L-alanyl-L-aspartate, EC 3.4.11.23
   L-alanyl-L-aspartate + Water <=> L-alanine + L-aspartate  (cytosol)
   Genes: SA21310_RS10985 or SA21310_RS12410 or SA21310_RS09420

2. Hydrolysis of L-alanyl-L-glutamine, EC 3.4.11.23
   L-alanyl-L-glutamine + Water <=> L-alanine + L-glutamine  (cytosol)
   Genes: SA21310_RS10985 or SA21310_RS12410 or SA21310_RS09420

3. Hydrolysis of L-alanyl-L-glutamate, EC 3.4.11.23
   L-alanyl-L-glutamate + Water <=> L-alanine + L-glutamate  (cytosol)
   Genes: SA21310_RS10985 or SA21310_RS12410 or SA21310_RS09420

4. Hydrolysis of L-alanylglycine, EC 3.4.11.23
   L-alanylglycine + Water <=> L-alanine + Glycine  (cytosol)
   Genes: SA21310_RS10985 or SA21310_RS12410 or SA21310_RS09420

5. Hydrolysis of L-alanyl-L-histidine, EC 3.4.11.23
   L-alanyl-L-histidine + Water <=> L-alanine + L-histidine  (cytosol)
   Genes: SA21310_RS10985 or SA21310_RS12410 or SA21310_RS09420

6. Hydrolysis of L-alanyl-L-leucine, EC 3.4.11.23
   L-alanyl-L-leucine + Water <=> L-alanine + L-leucine  (cytosol)
   Genes: SA21310_RS10985 or SA21310_RS12410 or SA21310_RS09420

7. Hydrolysis of L-alanyl-L-threonine, EC 3.4.11.23
   L-alanyl-L-threonine + Water <=> L-alanine + L-threonine  (cytosol)
   Genes: SA21310_RS10985 or SA21310_RS12410 or SA21310_RS09420

8. Hydrolysis of L-methionyl-L-alanine, EC 3.4.11.23
   Water + L-methionyl-L-alanine <=> L-alanine + L-methionine  (cytosol)
   Genes: SA21310_RS10985 or SA21310_RS12410 or SA21310_RS09420

9. Hydrolysis of Glycyl-L-methionine, EC 3.4.11.23
   Glycyl-L-methionine + Water <=> Glycine + L-methionine  (cytosol)
   Genes: SA21310_RS10985 or SA21310_RS12410 or SA21310_RS09420

10. Hydrolysis of Glycyl-L-asparagine, EC 3.4.11.23
   Glycyl-L-asparagine + Water <=> L-asparagine + Glycine  (cytosol)
   Genes: SA21310_RS10985 or SA21310_RS12410 or SA21310_RS09420

11. Hydrolysis of Glycyl-L-aspartate, EC 3.4.11.23
   Glycyl-L-aspartate + Water <=> L-aspartate + Glycine  (cytosol)
   Genes: SA21310_RS10985 or SA21310_RS12410 or SA21310_RS09420

12. Hydrolysis of Glycyl-L-glutamine, EC 3.4.11.23
   Glycyl-L-glutamine + Water <=> L-glutamine + Glycine  (cytosol)
   Genes: SA21310_RS10985 or SA21310_RS12410 or SA21310_RS09420

13. Hydrolysis of Glycyl-L-glutamate, EC 3.4.11.23
   Glycyl-L-glutamate + Water <=> L-glutamate + Glycine  (cytosol)
   Genes: SA21310_RS10985 or SA21310_RS12410 or SA21310_RS09420

14. Hydrolysis of Glycylleucine, EC 3.4.11.2
   Glycylleucine + Water <=> Glycine + L-leucine  (cytosol)
   Genes: SA21310_RS10985 or SA21310_RS12410 or SA21310_RS09420

15. Hydrolysis of Glycylphenylalanine, EC 3.4.11.2
   Glycylphenylalanine + Water <=> Glycine + L-phenylalanine  (cytosol)
   Genes: SA21310_RS10985 or SA21310_RS12410 or SA21310_RS09420

16. Hydrolysis of Prolylglycine, EC 3.4.13.18
   Glycylproline + Water <=> Glycine + L-proline  (cytosol)
   Genes: SA21310_RS10985 or SA21310_RS12410 or SA21310_RS09420

17. Hydrolysis of Glycyl-L-tyrosine, EC 3.4.11.23
   Glycyl-L-tyrosine + Water <=> Glycine + L-tyrosine  (cytosol)
   Genes: SA21310_RS10985 or SA21310_RS12410 or SA21310_RS09420

18. Gly-Cys aminopeptidase
   Gly-Cys + Water => L-cysteine + Glycine  (cytosol)
   Genes: SA21310_RS10985 or SA21310_RS12410 or SA21310_RS09420

Subsystem: Peptide metabolism